One subsystem of Path2Models BMID000000142286, a genome-scale metabolic model of Chlamydia trachomatis serovar E (strain E/150): 1 reaction and 1 gene.
The model assigns no subsystems; reactions are grouped by the KEGG pathway of their KEGG reaction, so a group may be only a fragment of its pathway. Arrows are two-way because the pipeline did not curate directions.

1. L-Phenylalanine:2-oxoglutarate aminotransferase, EC 2.6.1.1, 2.6.1.24, 2.6.1.42, 2.6.1.5, 2.6.1.57, 2.6.1.58, 2.6.1.60, 2.6.1.7, 2.6.1.9
   2-oxoglutarate + L-phenylalanine <-> keto-phenylpyruvate + L-glutamate  (intracellular)
   Genes: MetaCyc_GJU4_672_MONOMER

Subsystem: Phenylalanine metabolism